Xenobiotics metabolism in Escherichia coli DEC7B
Subsystem of AGORA2 Escherichia coli DEC7B, a genome-scale metabolic model of Escherichia coli DEC7B, version 2.01. It holds 36 reactions and 40 genes.

reaction | equation | compartment | EC | gene rule | PMID
2-Aryl-2-methylmalonate carboxy-lyase | 2-Aryl-2-methylmalonate + H+ <=> 2-Arylpropionate + CO2 | cytosol | - | ECDEC7B_RS11840 or WP_001283487.1 | -
alcophosphamide:NAD+ oxidoreductase | Aldophosphamide + H+ + NADH <=> Alcophosphamide + NAD+ | cytosol | - | ECDEC7B_RS06015 or ECDEC7B_RS21795 or WP_001058802.1 or ECDEC7B_RS17370 or ECDEC7B_RS16380 or ECDEC7B_RS02600 or WP_000741518.1 | -
2-carboxybenzaldehyde dehydrogenase | H2O + NAD+ + o-Formylbenzoic acid <=> 2 H+ + NADH + Phthalate | cytosol | - | WP_000799956.1 or WP_001289166.1 or ECDEC7B_RS06785 | -
Cyclohexylamine:oxygen oxidoreductase (deaminating) | Cyclohexylamine + H2O + O2 => Cyclohexanone + Hydrogen peroxide + Ammonium | cytosol | - | ECDEC7B_RS10880 or WP_001094484.1 | -
(1-Hydroxycyclohexan-1-yl)acetyl-CoA cyclohexanone-lyase | (1-Hydroxycyclohexan-1-yl)acetyl-CoA <=> Acetyl-CoA + Cyclohexanone + H+ | cytosol | - | WP_001013499.1 or ECDEC7B_RS21675 | -
cis-3-Chloro-2-propene-1-ol:NAD+ oxidoreductase | cis-3-Chloro-2-propene-1-ol + NAD+ <=> cis-3-Chloroallyl aldehyde + H+ + NADH | cytosol | - | ECDEC7B_RS16380 or ECDEC7B_RS17370 or ECDEC7B_RS02600 or ECDEC7B_RS21795 or ECDEC7B_RS06015 or WP_001058802.1 or WP_000741518.1 | -
Cephalosporin-C acetylhdrolase | Cephalosporin C + H2O <=> Acetate + Deacetylcephalosporin C + H+ | cytosol | - | WP_001346041.1 | -
Malonyl-CoA:3,4-dichloroaniline N-malonyltransferase | 3,4-Dichloroaniline + Malonyl-CoA <=> N-(3,4-Dichlorophenyl)-malonamate + CoA | cytosol | - | ECDEC7B_RS16455 or WP_000187925.1 | -
Dichloromethane chloride-lyase (chloride-hydrolysing) | Dichloromethane + H2O <=> 2 Hydrochloric Acid + formaldehyde | cytosol | - | WP_000281668.1 or ECDEC7B_RS04940 or ECDEC7B_RS08660 | -
formaldehyde:NAD+ oxidoreductase (mycothiol-formylating) | formaldehyde + Mycothiol + NAD+ <=> H+ + NADH + S-Formylmycothiol | cytosol | - | ECDEC7B_RS06785 or WP_001289166.1 or WP_000799956.1 | -
5,6-dihydro-5-fluorouracil amidohydrolase | 5,6-Dihydro-5-fluorouracil + H2O <=> alpha-Fluoro-beta-ureidopropionic acid + H+ | cytosol | - | ECDEC7B_RS03160 | -
5-deoxy-5-fluorocytidine aminohydrolase | 5-Deoxy-5-fluorocytidine + H2O + H+ <=> 5-Deoxy-5-fluorouridine + Ammonium | cytosol | - | ECDEC7B_RS20845 | -
N-Formimino-L-aspartate iminohydrolase | H2O + N-Formimino-L-aspartate <=> N-Formyl-L-aspartate + Ammonium | cytosol | - | ECDEC7B_RS20910 | -
ATP:5-fluorodeoxyuridine 5-phosphotransferase | 5-Fluorodeoxyuridine + ATP <=> 5-Fluorodeoxyuridine monophosphate + ADP | cytosol | - | WP_001173673.1 | -
ATP:5-fluorouridine 5-phosphotransferase | 5-Fluorouridine + ATP <=> 5-Fluorouridine monophosphate + ADP | cytosol | - | ECDEC7B_RS09930 or WP_000808381.1 | -
5-fluorouridine monophosphate:diphosphate phospho-alpha-D-ribosyl-transferase | 5-Fluorouracil + H+ + 5-Phospho-alpha-D-ribose 1-diphosphate <=> 5-Fluorouridine monophosphate + Diphosphate | cytosol | - | WP_000334220.1 or ECDEC7B_RS12060 | -
ATP:guanidinoethyyl-methyl-phosphate phosphotransferase | ATP + Guanidinoethyl methyl phosphate <=> ADP + H+ + N-Phosphoguanidinoethyl methyl phosphate | cytosol | - | ECDEC7B_RS11240 or WP_000529576.1 | -
4-Hydroxybenzoylformate carboxy-lyase | 4-Hydroxybenzoylformate + H+ <=> 4-Hydroxybenzaldehyde (iJN746) + CO2 | cytosol | - | ECDEC7B_RS14730 | -
Trichloroethanol:NAD+ Oxidoreductase | Chloral Hydrate + H+ + NADH => Trichloroethanol + H2O + NAD+ | cytosol | 1.1.1.1 | WP_001058802.1 or ECDEC7B_RS21795 or ECDEC7B_RS06015 or ECDEC7B_RS02600 or ECDEC7B_RS17370 or ECDEC7B_RS16380 or WP_000741518.1 | -
4-Hydroxymethylsalicylaldehyde: NAD+ Oxidoreductase | 2-Hydroxy-4-hydroxymethyl-benzaldehyde + H2O + NAD+ <=> 4-Hydroxymethylsalicylate + 2 H+ + NADH | cytosol | - | WP_000799956.1 or WP_001289166.1 or ECDEC7B_RS06785 | -
1-Hydroxy-2-naphthaldehyde: NAD+ Oxidoreductase | 1-Hydroxy-2-naphthaldehyde + H2O + NAD+ <=> 1-Hydroxy-2-naphthoate + 2 H+ + NADH | cytosol | - | WP_000799956.1 or WP_001289166.1 or ECDEC7B_RS06785 | -
2-hydroxy-6-oxocyclohexane-1-carbonyl-CoA hydrolase (decyclizing) | 6-Oxo-2-hydroxycyclohexane-1-carboxyl-CoA + H2O <=> 3-Hydroxypimelyl-CoA + H+ | cytosol | - | ECDEC7B_RS21660 or ECDEC7B_RS12825 | -
4-hydroxy-5-phenyltetrahydro-1,3-oxazin-2-one:NAD+ oxidoreductase | 4-Hydroxy-5-phenyltetrahydro-1,3-oxazin-2-one + NAD+ <=> 5-Phenyl-1,3-oxazinane-2,4-dione + H+ + NADH | cytosol | - | WP_000741518.1 or WP_001058802.1 or ECDEC7B_RS06015 or ECDEC7B_RS21795 or ECDEC7B_RS16380 or ECDEC7B_RS17370 or ECDEC7B_RS02600 | -
3-Isopropylbut-3-enoyl-CoA thioesterase | 3-Isopropylbut-3-enoyl-CoA + H2O <=> 3-Isopropylbut-3-enoic acid + CoA + 2 H+ | cytosol | - | ECDEC7B_RS12825 or ECDEC7B_RS21660 | -
2-Ketocyclohexane-1-carboxyl-CoA Hydrolase | 2-Oxocyclohexane-1-carbonyl-CoA + H2O <=> 2 H+ + Pimeloyl-CoA | cytosol | - | ECDEC7B_RS21660 or ECDEC7B_RS12825 | -
ATP:5-methyldeoxycytidine-5-phosphate phosphotransferase | ATP + Deoxy-5-methylcytidylate <=> 5-Methyldeoxycytidine diphosphate + ADP | cytosol | - | WP_000224573.1 | -
3-Methylsalicylaldehyde: NAD+ Oxidoreductase | H2O + 2-Hydroxy-3-methylbenzaldehyde + NAD+ <=> 3-Methylsalicylate + 2 H+ + NADH | cytosol | - | WP_000799956.1 or WP_001289166.1 or ECDEC7B_RS06785 | -
1-Naphthaldehyde: NAD+ Oxidoreductase | 1-Naphthaldehyde + H2O + NAD+ <=> alpha-Naphthoic acid + 2 H+ + NADH | cytosol | - | ECDEC7B_RS06785 or WP_000799956.1 or WP_001289166.1 | -
2-Naphthaldehyde: NAD+ Oxidoreductase | 2-Naphthaldehyde + H2O + NAD+ <=> beta-Naphthoic acid + 2 H+ + NADH | cytosol | - | WP_000799956.1 or WP_001289166.1 or ECDEC7B_RS06785 | -
Penicillin hydrolase | H2O + Penicillin <=> H+ + Penicilloic acid | cytosol | - | ECDEC7B_RS03160 | -
Pentanamide amidohydrolase | H2O + Pentanamide <=> Valeric Acid + Ammonium | cytosol | - | WP_000912724.1 | -
Penicillin G Hydrolase | H2O + Penicillin G => Benzylpenicilloic acid + H+ | cytosol | - | ECDEC7B_RS03160 | -
2-phenyl-1,3-propanediol monocarbamate:NAD+ oxidoreductase | 2-Phenyl-1,3-propanediol monocarbamate + NAD+ <=> 3-Carbamoyl-2-phenylpropionaldehyde + H+ + NADH | cytosol | - | ECDEC7B_RS17370 or ECDEC7B_RS16380 or ECDEC7B_RS02600 or WP_001058802.1 or ECDEC7B_RS21795 or ECDEC7B_RS06015 or WP_000741518.1 | -
trans-3-Chloro-2-propene-1-ol:NAD+ oxidoreductase | NAD+ + trans-3-Chloro-2-propene-1-ol <=> H+ + NADH + trans-3-Chloroallyl aldehyde | cytosol | - | ECDEC7B_RS17370 or ECDEC7B_RS02600 or ECDEC7B_RS16380 or WP_001058802.1 or ECDEC7B_RS06015 or ECDEC7B_RS21795 or WP_000741518.1 | -
6-thioinosine 5-monophosphate:NAD+ oxidoreductase | 6-Thioinosine 5-monophosphate + H2O + NAD+ <=> 6-Thioxanthine 5-monophosphate + H+ + NADH | cytosol | - | WP_001299507.1 | -
ATP:viomycin O-phosphotransferase | ATP + Viomycin <=> ADP + H+ + O-Phosphoviomycin | cytosol | - | ECDEC7B_RS03690 or WP_000002907.1 | -